A KEGG organism pathway
Organism: Streptococcus pneumoniae A026 (serotype 19F) (Prokaryotes > Bacteria > Bacilli > Streptococcus)
The steps and any description are KEGG's general ones. This genome's genes are matched to them by orthology.

[Reactions]
Catechol => 2-Hydroxymuconate semialdehyde. Catechol + Oxygen <=> 2-Hydroxymuconate semialdehyde (R00816, EC 1.13.11.2). Catalysed by catechol 2,3-dioxygenase: T308_00265.
2-Hydroxymuconate <=> gamma-Oxalocrotonate (R03966, EC 5.3.2.6). Catalysed by 4-oxalocrotonate tautomerase: T308_04985.
3-Sulfocatechol => 2-Hydroxymuconate. 3-Sulfocatechol + Oxygen + H2O <=> 2-Hydroxymuconate + Sulfite (R07795, EC 1.13.11.2). Catalysed by catechol 2,3-dioxygenase: T308_00265.

The pathway described above: Benzoate degradation - Streptococcus pneumoniae A026 (serotype 19F)
KEGG pathway spnn00362
Class: Metabolism > Xenobiotics biodegradation and metabolism
